One subsystem of Achromobacter xylosoxidans GCA_001707475.1 (cristalzucsd/Achromobacter_xylosoxidans), a genome-scale metabolic model of Achromobacter xylosoxidans: 40 reactions and 3 genes.
The model file names no subsystems; reactions are grouped by the subsystem or pathway that their identifiers have in BiGG, VMH, KEGG or MetaCyc, so a group may be only a fragment of its pathway.

reaction | equation | compartment | EC | gene rule | PMID
DsbA protein reoxidation reaction (aerobic) | Periplasmic protein disulfide isomerase I (reduced) [periplasm] + Ubiquinone-8 [cytoplasm] → Ubiquinol-8 [cytoplasm] + Periplasmic protein disulfide isomerase I (oxidized) [periplasm] | several | - | G_OCZ95544__46__1 [OCZ95544.1] and G_OCZ73479__46__1 [OCZ73479.1] | -
gg4abut transport via diffusion | Gamma-glutamyl-gamma aminobutyric acid [extracellular] ⇌ Gamma-glutamyl-gamma aminobutyric acid [periplasm] | several | - | - | -
gg4abut transport via diffusion | Gamma-glutamyl-gamma aminobutyric acid [periplasm] ⇌ Gamma-glutamyl-gamma aminobutyric acid [cytoplasm] | several | - | - | -
acglu transport via diffusion | N-Acetyl-L-glutamate [extracellular] ⇌ N-Acetyl-L-glutamate [periplasm] | several | - | - | -
acglu transport via diffusion | N-Acetyl-L-glutamate [periplasm] ⇌ N-Acetyl-L-glutamate [cytoplasm] | several | - | - | -
Ammonia monooxygenase | 2 H+ [cytoplasm] + Ammonium [periplasm] + Ubiquinol-8 [cytoplasm] + O2 [periplasm] → H2O [periplasm] + 3 H+ [periplasm] + Ubiquinone-8 [cytoplasm] + Hydroxylamine [periplasm] | several | - | G_OCZ92450__46__1 [OCZ92450.1] | -
Hydroxylamine transport via diffusion | Hydroxylamine [periplasm] → Hydroxylamine [cytoplasm] | several | - | - | -
glu__D transport via diffusion | D-Glutamate [extracellular] ⇌ D-Glutamate [periplasm] | several | - | - | -
glu__D transport via diffusion | D-Glutamate [periplasm] ⇌ D-Glutamate [cytoplasm] | several | - | - | -
Hydroxylamine transport via diffusion | Hydroxylamine [extracellular] → Hydroxylamine [periplasm] | several | - | - | -
Dipeptide transport via ABC system gly asp | ATP [cytoplasm] + H2O [cytoplasm] + Gly asp L [extracellular] → H+ [cytoplasm] + ADP [cytoplasm] + Phosphate [cytoplasm] + Gly asp L [periplasm] | several | - | - | -
Dipeptide transport via diffusion | Gly asp L [periplasm] → Gly asp L [cytoplasm] | several | - | - | -
Dipeptide transport via ABC system gly glu | ATP [cytoplasm] + H2O [cytoplasm] + Gly glu L [extracellular] → H+ [cytoplasm] + ADP [cytoplasm] + Phosphate [cytoplasm] + Gly glu L [periplasm] | several | - | - | -
Dipeptide transport via diffusion | Gly glu L [periplasm] → Gly glu L [cytoplasm] | several | - | - | -
Dipeptide transport via ABC system ala gly | ATP [cytoplasm] + H2O [cytoplasm] + L alanylglycine [extracellular] → H+ [cytoplasm] + ADP [cytoplasm] + Phosphate [cytoplasm] + L alanylglycine [periplasm] | several | - | - | -
L_alagly transport via diffusion | L alanylglycine [periplasm] → L alanylglycine [cytoplasm] | several | - | - | -
Dipeptide transport via ABC system gly pro L | ATP [cytoplasm] + H2O [cytoplasm] + Gly pro L [extracellular] → H+ [cytoplasm] + ADP [cytoplasm] + Phosphate [cytoplasm] + Gly pro L [periplasm] | several | - | - | -
gly_pro__L transport via diffusion | Gly pro L [periplasm] → Gly pro L [cytoplasm] | several | - | - | -
Dipeptide transport via ABC system ala asp | ATP [cytoplasm] + H2O [cytoplasm] + Ala L asp L [extracellular] → H+ [cytoplasm] + ADP [cytoplasm] + Phosphate [cytoplasm] + Ala L asp L [periplasm] | several | - | - | -
ala_L_asp__L transport via diffusion | Ala L asp L [periplasm] → Ala L asp L [cytoplasm] | several | - | - | -
Dipeptide transport via ABC system ala gln | ATP [cytoplasm] + H2O [cytoplasm] + Ala Gln [extracellular] → H+ [cytoplasm] + ADP [cytoplasm] + Phosphate [cytoplasm] + Ala Gln [periplasm] | several | - | - | -
ala_L_gln__L transport via diffusion | Ala Gln [periplasm] → Ala Gln [cytoplasm] | several | - | - | -
Dipeptide transport via ABC system ala glu | ATP [cytoplasm] + H2O [cytoplasm] + Ala L glu L [extracellular] → H+ [cytoplasm] + ADP [cytoplasm] + Phosphate [cytoplasm] + Ala L glu L [periplasm] | several | - | - | -
ala_L_glu__L transport via diffusion | Ala L glu L [periplasm] → Ala L glu L [cytoplasm] | several | - | - | -
Dipeptide transport via ABC system ala his | ATP [cytoplasm] + H2O [cytoplasm] + Ala His [extracellular] → H+ [cytoplasm] + ADP [cytoplasm] + Phosphate [cytoplasm] + Ala His [periplasm] | several | - | - | -
ala_L_his__L transport via diffusion | Ala His [periplasm] → Ala His [cytoplasm] | several | - | - | -
Dipeptide transport via ABC system ala leu | ATP [cytoplasm] + H2O [cytoplasm] + Ala Leu [extracellular] → H+ [cytoplasm] + ADP [cytoplasm] + Phosphate [cytoplasm] + Ala Leu [periplasm] | several | - | - | -
ala_L_leu__L transport via diffusion | Ala Leu [periplasm] → Ala Leu [cytoplasm] | several | - | - | -
Dipeptide transport via ABC system ala thr | ATP [cytoplasm] + H2O [cytoplasm] + Ala L Thr L [extracellular] → H+ [cytoplasm] + ADP [cytoplasm] + Phosphate [cytoplasm] + Ala L Thr L [periplasm] | several | - | - | -
ala_L_Thr__L transport via diffusion | Ala L Thr L [periplasm] → Ala L Thr L [cytoplasm] | several | - | - | -
Dipeptide transport via ABC system gly asn | ATP [cytoplasm] + H2O [cytoplasm] + Gly asn L [extracellular] → H+ [cytoplasm] + ADP [cytoplasm] + Phosphate [cytoplasm] + Gly asn L [periplasm] | several | - | - | -
gly_asn__L transport via diffusion | Gly asn L [periplasm] → Gly asn L [cytoplasm] | several | - | - | -
Dipeptide transport via ABC system gly gln | ATP [cytoplasm] + H2O [cytoplasm] + Gly Gln [extracellular] → H+ [cytoplasm] + ADP [cytoplasm] + Phosphate [cytoplasm] + Gly Gln [periplasm] | several | - | - | -
gly_gln__L transport via diffusion | Gly Gln [periplasm] → Gly Gln [cytoplasm] | several | - | - | -
Dipeptide transport via ABC system gly met | ATP [cytoplasm] + H2O [cytoplasm] + Gly Met [extracellular] → H+ [cytoplasm] + ADP [cytoplasm] + Phosphate [cytoplasm] + Gly Met [periplasm] | several | - | - | -
gly_met__L transport via diffusion | Gly Met [periplasm] → Gly Met [cytoplasm] | several | - | - | -
Dipeptide transport via ABC system met ala | ATP [cytoplasm] + H2O [cytoplasm] + Met L ala L [extracellular] → H+ [cytoplasm] + ADP [cytoplasm] + Phosphate [cytoplasm] + Met L ala L [periplasm] | several | - | - | -
met_L_ala__L transport via diffusion | Met L ala L [periplasm] → Met L ala L [cytoplasm] | several | - | - | -
Cytochrome bc1 complex III | 2 H+ [cytoplasm] + Ubiquinol-8 [cytoplasm] + 2 oxidized cytochrome c [periplasm] → 4 H+ [periplasm] + Ubiquinone-8 [cytoplasm] + 2 reduced cytochrome c [periplasm] | several | - | - | -
Cytochrome c oxidase terminal oxidase | 4 H+ [cytoplasm] + 0.5 O2 [cytoplasm] + 2 reduced cytochrome c [periplasm] → 2 H+ [periplasm] + H2O [cytoplasm] + 2 oxidized cytochrome c [periplasm] | several | - | - | -

Subsystem: Transport